Rubisco shunt in an organism or community that the file does not name
Subsystem of filtered-Reactions.tbl (DriesClose/Validation-PaRMMoSaHN), a genome-scale metabolic model of an organism or community that the file does not name. It holds 13 reactions and 5 genes.

- 2-Phospho-D-glycerate ⇌ H2O + Phosphoenolpyruvate in the cytosol. 2-phospho-D-glycerate hydro-lyase (phosphoenolpyruvate-forming) (EC 4.2.1.11), encoded by KMAKEL_01770 or KMAKEL_20325. KEGG R00658; MetaNetX MNXR97932.
- H+ + ADP + Phosphoenolpyruvate → Pyruvate + ATP in the cytosol. ATP:pyruvate 2-O-phosphotransferase (EC 2.7.1.40), encoded by KMAKEL_13510. KEGG R00200; MetaNetX MNXR103371.
- H+ + Phosphoenolpyruvate + GDP → Pyruvate + GTP in the cytosol. GTP:pyruvate 2-O-phosphotransferase (EC 2.7.1.40), encoded by KMAKEL_13510. KEGG R00430; MetaNetX MNXR100460.
- H+ + Phosphoenolpyruvate + CDP → Pyruvate + CTP in the cytosol. CTP:pyruvate 2-O-phosphotransferase (EC 2.7.1.40), encoded by KMAKEL_13510. KEGG R00572; MetaNetX MNXR103373.
- H+ + UDP + Phosphoenolpyruvate → Pyruvate + UTP in the cytosol. UTP:pyruvate 2-O-phosphotransferase (EC 2.7.1.40), encoded by KMAKEL_13510. KEGG R00659; MetaNetX MNXR103372.
- H+ + Phosphoenolpyruvate + IDP → Pyruvate + ITP in the cytosol. ITP:pyruvate 2-O-phosphotransferase (EC 2.7.1.40), encoded by KMAKEL_13510. KEGG R00724; MetaNetX MNXR103374.
- H+ + Phosphoenolpyruvate + dADP → Pyruvate + dATP in the cytosol. dATP:pyruvate 2-O-phosphotransferase (EC 2.7.1.40), encoded by KMAKEL_13510. KEGG R01138; MetaNetX MNXR97145.
- H+ + Phosphoenolpyruvate + dGDP → Pyruvate + dGTP in the cytosol. dGTP:pyruvate 2-O-phosphotransferase (EC 2.7.1.40), encoded by KMAKEL_13510. KEGG R01858; MetaNetX MNXR95613.
- H+ + Phosphoenolpyruvate + NDP → Pyruvate + NTP in the cytosol. NTP:pyruvate O2-phosphotransferase (EC 2.7.1.40), encoded by KMAKEL_13510. KEGG R02320; MetaNetX MNXR107441.
- 2-Phospho-D-glycerate ⇌ 3-Phosphoglycerate in the cytosol. 2-Phospho-D-glycerate 2,3-phosphomutase (EC 5.4.2.12), encoded by KMAKEL_15750. KEGG R01518; MetaNetX MNXR102547.
- D-Ribulose5-phosphate ⇌ D-Xylulose5-phosphate in the cytosol. D-Ribulose-5-phosphate 3-epimerase (EC 5.1.3.1), encoded by KMAKEL_12820. KEGG R01529; MetaNetX MNXR104083.
- 3-Phospho-D-erythronate ⇌ H2O + Phosphoenol-4-deoxy-3-tetrulosonate in the cytosol. 3-Phospho-D-erythronate hydro-lyase (EC 4.2.1.11), encoded by KMAKEL_01770 or KMAKEL_20325. KEGG R04206; MetaNetX MNXR108733.
- L-ribulose-5-phosphate ⇌ L-Xylulose 5-phosphate in the cytosol. Ribulose Phosphate 3 Epimerase (EC 5.1.3.1), encoded by KMAKEL_12820.

Genes: KMAKEL_13510, KMAKEL_01770, KMAKEL_20325, KMAKEL_15750, KMAKEL_12820